Glycerophospholipid metabolism in Cronobacter sakazakii ES35 (part 1 of 2)
Subsystem of AGORA2 Cronobacter sakazakii ES35, a genome-scale metabolic model of Cronobacter sakazakii ES35, version 2.01. It holds 193 reactions and 64 genes.

1. 2-Acyl-1-(1-alkenyl)-sn-glycero-3-phosphate hydrolase
   2-Acyl-1-(1-Alkenyl)-Sn-Glycero-3-Phosphate + H2O <-> 1-Alkenyl-2-acylglycerol + 2 H+ + phosphate  (cytosol)
   Genes: WP_038859261.1

2. Acetyl-CoA:1-alkyl-sn-glycero-3-phosphate 2-O-acetyltransferase
   1-alkyl-sn-glycerol 3-phosphate(1-) + Acetyl-CoA + H+ <-> 2-Acetyl-1-alkyl-sn-glycero-3-phosphate + CoA  (cytosol)
   Genes: UQ1_RS0110175 or WP_007893966.1

3. 14-methyl-hexa-decanoyl-ACP[acyl-carrier-protein] transferase, EC 2.3.1.180
   14-methyl-hexa-decanoyl-ACP + CoA <-> acyl carrier protein + fa12coa,Anteiso-C17:0 CoA Anteisoheptadecanoyl-CoA  (cytosol)
   Genes: UQ1_RS0109765 or fabD

4. 2-methylbutanoyl-CoA[acyl-carrier-protein] transferase, EC 2.3.1.180
   2-methylbutanoyl-CoA(4-) + acyl carrier protein <-> 2-methylbutanoyl-ACP,2-methylbutyryl-ACP + CoA  (cytosol)
   Genes: fabD or UQ1_RS0109765

5. 12-methyl-tetra-decanoyl-ACP[acyl-carrier-protein] transferase, EC 2.3.1.180
   12-methyl-tetra-decanoyl-ACP + CoA <-> acyl carrier protein + fa4coa,Anteiso-C15:0 CoA Anteisopentadecanoyl-CoA  (cytosol)
   Genes: UQ1_RS0109765 or fabD

6. 2-methylpropionyl-CoA[acyl-carrier-protein] transferase, EC 2.3.1.180
   acyl carrier protein + isobutyryl-CoA(4-) <-> 2-methylpropionyl-ACP,isobutyryl-ACP + CoA  (cytosol)
   Genes: fabD or UQ1_RS0109765

7. 14-methyl-pentadecanoyl-ACP[acyl-carrier-protein] transferase, EC 2.3.1.180
   14-methyl-pentadecanoyl-ACP + CoA <-> acyl carrier protein + fa6coa,Iso-C16:0 CoA Isohexadecanoyl-CoA  (cytosol)
   Genes: fabD or UQ1_RS0109765

8. 15-methyl-hexa-decanoyl-ACP[acyl-carrier-protein] transferase, EC 2.3.1.180
   15-methyl-hexa-decanoyl-ACP + CoA <-> acyl carrier protein + fa11coa, Iso-C17:0 CoA Isoheptadecanoyl-CoA  (cytosol)
   Genes: UQ1_RS0109765 or fabD

9. 13-methyl-tetra-decanoyl-ACP[acyl-carrier-protein] transferase, EC 2.3.1.180
   13-methyl-tetra-decanoyl-ACP + CoA <-> acyl carrier protein + fa3coa,Iso-C15:0 CoA Isopentadecanoyl-CoA  (cytosol)
   Genes: UQ1_RS0109765 or fabD

10. 12-methyl-tridecanoyl-ACP[acyl-carrier-protein] transferase, EC 2.3.1.180
   12-methyl-tridecanoyl-ACP + CoA <-> acyl carrier protein + fa1coa,Iso-C14:0 CoA Isotetradecanoyl-CoA  (cytosol)
   Genes: UQ1_RS0109765 or fabD

11. 3-methylbutanoyl-CoA[acyl-carrier-protein] transferase, EC 2.3.1.180
   acyl carrier protein + Isovaleryl-CoA <-> 3-methylbutanoyl-ACP,isovaleryl-ACP + CoA  (cytosol)
   Genes: UQ1_RS0109765 or fabD

12. hexadecanoyl-ACP[acyl-carrier-protein] transferase, EC 2.3.1.180
   CoA + Palmitoyl-ACP (n-C16:0ACP) <-> acyl carrier protein + Palmitoyl-CoA (n-C16:0CoA)  (cytosol)
   Genes: fabD or UQ1_RS0109765

13. stearyl-ACP[acyl-carrier-protein] transferase, EC 2.3.1.180
   CoA + Octadecanoyl-ACP (n-C18:0ACP) <-> acyl carrier protein + Stearoyl-CoA (n-C18:0CoA)  (cytosol)
   Genes: fabD or UQ1_RS0109765

14. tetradecanoyl-ACP[acyl-carrier-protein] transferase, EC 2.3.1.180
   CoA + Myristoyl-ACP (n-C14:0ACP) <-> acyl carrier protein + Tetradecanoyl-CoA (n-C14:0CoA)  (cytosol)
   Genes: UQ1_RS0109765 or fabD

15. isotetradecanoyl-glycerol-3-phosphate O-acyltransferase, EC 2.3.1.15
   Glycerol 3-phosphate + H+ + fa1coa,Iso-C14:0 CoA Isotetradecanoyl-CoA -> 1-isotetradecanoyl-sn-glycerol 3-phosphate (12-methyl-tridecanoyl, iso-C14) + CoA  (cytosol)
   Genes: (UQ1_RS0119260 or plsY) or (UQ1_RS0118080 and UQ1_RS0109745)

16. isopentadecanoyl-glycerol-3-phosphate O-acyltransferase, EC 2.3.1.15
   Glycerol 3-phosphate + H+ + fa3coa,Iso-C15:0 CoA Isopentadecanoyl-CoA -> 1-isopentadecanoyl-sn-glycerol 3-phosphate (13-methyl-tetradecanoyl, iso-C15) + CoA  (cytosol)
   Genes: (plsY or UQ1_RS0119260) or (UQ1_RS0109745 and UQ1_RS0118080)

17. isoheptadecanoyl-1-acylglycerol-3-phosphate O-acyltransferase, EC 2.3.1.51
   1-isoheptadecanoyl-sn-glycerol 3-phosphate (15-methyl-hexadecanoyl, iso-C17) + fa11coa, Iso-C17:0 CoA Isoheptadecanoyl-CoA -> CoA + 1,2-diisoheptadecanoyl-sn-glycerol 3-phosphate (15-methyl-hexadecanoyl, iso-C17)  (cytosol)

18. isoheptadecanoyl-phosphatidate cytidylyltransferase, EC 2.7.7.41
   CTP + H+ + 1,2-diisoheptadecanoyl-sn-glycerol 3-phosphate (15-methyl-hexadecanoyl, iso-C17) -> CDP-1,2-diisoheptadecanoylglycerol (15-methyl-hexadecanoyl, iso-C17) + Diphosphate  (cytosol)
   Genes: cdsA or UQ1_RS0103705

19. isoheptadecanoyl-CDPdiacylglycerolsn-glycerol-3-phosphate 3-phosphatidyltransferase, EC 2.7.8.5
   CDP-1,2-diisoheptadecanoylglycerol (15-methyl-hexadecanoyl, iso-C17) + Glycerol 3-phosphate -> CMP + H+ + Phosphatidylglycerophosphate (15-methyl-hexadecanoyl, iso-C17)  (cytosol)
   Genes: pgsA or UQ1_RS0113635

20. isoheptadecanoyl-Phosphatidylglycerophosphate phosphohydrolase, EC 3.1.3.27
   H2O + Phosphatidylglycerophosphate (15-methyl-hexadecanoyl, iso-C17) -> Phosphatidylglycerol (15-methyl-hexadecanoyl, iso-C17) + phosphate  (cytosol)
   Genes: (UQ1_RS0106940 or pgpA) or (UQ1_RS0112420 or WP_038860064.1)

21. isoheptadecanoyl-cardiolipin synthase, EC 2.7.8.-
   2 Phosphatidylglycerol (15-methyl-hexadecanoyl, iso-C17) <-> cardiolipin (15-methyl-hexadecanoyl, iso-C17) + Glycerol  (cytosol)
   Genes: UQ1_RS0108475 or UQ1_RS0112550

22. myristoyl-cardiolipin synthase, EC 2.7.8.-
   2 Phosphatidylglycerol (ditetradecanoyl, n-C14:0) <-> cardiolipin (tetratetradecanoyl, n-C14:0) + Glycerol  (cytosol)
   Genes: UQ1_RS0112550 or UQ1_RS0108475

23. palmitoyl-cardiolipin synthase, EC 2.7.8.-
   2 Phosphatidylglycerol (dihexadecanoyl, n-C16:0) <-> cardiolipin (tetrahexadecanoyl, n-C16:0) + Glycerol  (cytosol)
   Genes: UQ1_RS0108475 or UQ1_RS0112550

24. stearoyl-cardiolipin synthase, EC 2.7.8.-
   2 Phosphatidylglycerol (dioctadecanoyl, n-C18:0) <-> cardiolipin (tetraoctadecanoyl, n-C18:0) + Glycerol  (cytosol)
   Genes: UQ1_RS0108475 or UQ1_RS0112550

25. anteisopentadecanoyl-cardiolipin synthase, EC 2.7.8.-
   2 Phosphatidylglycerol (12-methyl-tetradecanoyl, anteiso-C15) <-> cardiolipin (12-methyl-tetradecanoyl, anteiso-C15) + Glycerol  (cytosol)
   Genes: UQ1_RS0112550 or UQ1_RS0108475

26. anteisoheptadecanoyl-cardiolipin synthase, EC 2.7.8.-
   2 Phosphatidylglycerol (14-methyl-hexadecanoyl, anteiso-C17) <-> cardiolipin (14-methyl-hexadecanoyl, anteiso-C17) + Glycerol  (cytosol)
   Genes: UQ1_RS0112550 or UQ1_RS0108475

27. isotetradecanoyl-cardiolipin synthase, EC 2.7.8.-
   2 Phosphatidylglycerol (12-methyltridecanoyl, iso-C14) <-> cardiolipin (12-methyl-tridecanoyl, iso-C14) + Glycerol  (cytosol)
   Genes: UQ1_RS0112550 or UQ1_RS0108475

28. isopentadecanoyl-cardiolipin synthase, EC 2.7.8.-
   2 Phosphatidylglycerol (13-methyltetradecanoyl, iso-C15) <-> cardiolipin (13-methyl-tetradecanoyl, iso-C15) + Glycerol  (cytosol)
   Genes: UQ1_RS0108475 or UQ1_RS0112550

29. isohexadecanoyl-cardiolipin synthase, EC 2.7.8.-
   2 Phosphatidylglycerol (14-methylpentadecanoyl, iso-C16) <-> cardiolipin (14-methyl-pentadecanoyl, iso-C16) + Glycerol  (cytosol)
   Genes: UQ1_RS0108475 or UQ1_RS0112550

30. Glycerol Kinase, EC 2.7.1.30
   ATP + Glycerol -> ADP + Glycerol 3-phosphate + H+  (cytosol)
   Genes: UQ1_RS0120415 or WP_038860696.1

31. glycerol-3-phosphate acyltransferase (C12:0), EC 2.3.1.15
   Dodecanoyl-ACP (n-C12:0ACP) + Glycerol 3-phosphate -> 1-acyl-sn-glycerol 3-phosphate(2-) + acyl carrier protein  (cytosol)
   Genes: (plsY or UQ1_RS0119260) or (UQ1_RS0118080 and UQ1_RS0109745)

32. Lysophospholipase L1 (2-acylglycerophosphotidate, n-C12:0), EC 3.1.1.5
   1-acyl-sn-glycerol 3-phosphate(2-) + H2O -> laurate + Glycerol 3-phosphate + H+  (cytosol)
   Genes: pldB or UQ1_RS0103275

33. glycerol-3-phosphate acyltransferase (C14:0), EC 2.3.1.15
   Glycerol 3-phosphate + Myristoyl-ACP (n-C14:0ACP) -> 1-tetradecanoyl-sn-glycerol 3-phosphate + acyl carrier protein  (cytosol)
   Genes: (plsY or UQ1_RS0119260) or (UQ1_RS0109745 and UQ1_RS0118080)

34. Lysophospholipase L1 (2-acylglycerophosphotidate, n-C14:0), EC 3.1.1.5
   1-tetradecanoyl-sn-glycerol 3-phosphate + H2O -> Glycerol 3-phosphate + H+ + tetradecanoate (n-C14:0)  (cytosol)
   Genes: UQ1_RS0103275 or pldB

35. glycerol-3-phosphate acyltransferase (C14:1), EC 2.3.1.15
   Glycerol 3-phosphate + cis-tetradec-7-enoyl-[acyl-carrier protein] (n-C14:1) -> 1-tetradec-7-enoyl-sn-glycerol 3-phosphate + acyl carrier protein  (cytosol)
   Genes: (plsY or UQ1_RS0119260) or (UQ1_RS0109745 and UQ1_RS0118080)

36. Lysophospholipase L1 (2-acylglycerophosphotidate, n-C14:1), EC 3.1.1.5
   1-tetradec-7-enoyl-sn-glycerol 3-phosphate + H2O -> Glycerol 3-phosphate + H+ + tetradecenoate (n-C14:1)  (cytosol)
   Genes: pldB or UQ1_RS0103275

37. glycerol-3-phosphate acyltransferase (C16:0), EC 2.3.1.15
   Glycerol 3-phosphate + Palmitoyl-ACP (n-C16:0ACP) -> 1-hexadecanoyl-sn-glycerol 3-phosphate + acyl carrier protein  (cytosol)
   Genes: (plsY or UQ1_RS0119260) or (UQ1_RS0109745 and UQ1_RS0118080)

38. Lysophospholipase L1 (2-acylglycerophosphotidate, n-C16:0), EC 3.1.1.5
   1-hexadecanoyl-sn-glycerol 3-phosphate + H2O -> Glycerol 3-phosphate + H+ + Hexadecanoate (n-C16:0)  (cytosol)
   Genes: UQ1_RS0103275 or pldB

39. glycerol-3-phosphate acyltransferase (C16:1), EC 2.3.1.15
   Glycerol 3-phosphate + cis-hexadec-9-enoyl-[acyl-carrier protein] (n-C16:1) -> 1-hexadec-9-enoyl-sn-glycerol 3-phosphate + acyl carrier protein  (cytosol)
   Genes: (plsY or UQ1_RS0119260) or (UQ1_RS0109745 and UQ1_RS0118080)

40. Lysophospholipase L1 (2-acylglycerophosphotidate, n-C16:1), EC 3.1.1.5
   1-hexadec-9-enoyl-sn-glycerol 3-phosphate + H2O -> Glycerol 3-phosphate + H+ + Hexadecenoate (n-C16:1)  (cytosol)
   Genes: pldB or UQ1_RS0103275

41. glycerol-3-phosphate acyltransferase (C18:0), EC 2.3.1.15
   Glycerol 3-phosphate + Octadecanoyl-ACP (n-C18:0ACP) -> 1-octadecanoyl-sn-glycerol 3-phosphate + acyl carrier protein  (cytosol)
   Genes: (UQ1_RS0119260 or plsY) or (UQ1_RS0118080 and UQ1_RS0109745)

42. 1-octadecanoyl-sn-glycerol 3-phosphate O-acyltransferase (n-C18:0), EC 2.3.1.51
   1-octadecanoyl-sn-glycerol 3-phosphate + Octadecanoyl-ACP (n-C18:0ACP) -> acyl carrier protein + 1,2-dioctadecanoyl-sn-glycerol 3-phosphate  (cytosol)

43. CDP-diacylglycerol synthetase (n-C18:0), EC 2.7.7.41
   CTP + H+ + 1,2-dioctadecanoyl-sn-glycerol 3-phosphate -> CDP-1,2-dioctadecanoylglycerol + Diphosphate  (cytosol)
   Genes: cdsA or UQ1_RS0103705

44. CDP-Diacylglycerol pyrophostatase (n-C18:0), EC 3.6.1.26
   CDP-1,2-dioctadecanoylglycerol + H2O -> CMP + 2 H+ + 1,2-dioctadecanoyl-sn-glycerol 3-phosphate  (cytosol)
   Genes: UQ1_RS0101610

45. Phosphatidylglycerol synthase (n-C18:0), EC 2.7.8.5
   CDP-1,2-dioctadecanoylglycerol + Glycerol 3-phosphate -> CMP + H+ + Phosphatidylglycerophosphate (dioctadecanoyl, n-C18:0)  (cytosol)
   Genes: UQ1_RS0113635 or pgsA

46. phosphatidylglycerol phosphate phosphatase (n-C18:0), EC 3.1.3.27
   H2O + Phosphatidylglycerophosphate (dioctadecanoyl, n-C18:0) -> Phosphatidylglycerol (dioctadecanoyl, n-C18:0) + phosphate  (cytosol)
   Genes: (pgpA or UQ1_RS0106940) or (WP_038860064.1 or UQ1_RS0112420)

47. Phosphatidylserine syntase (n-C18:0), EC 2.7.8.8
   CDP-1,2-dioctadecanoylglycerol + L-serine -> CMP + H+ + phosphatidylserine (dioctadecanoyl, n-C18:0)  (cytosol)
   Genes: UQ1_RS0116675

48. Phosphatidylserine decarboxylase (n-C18:0), EC 4.1.1.65
   H+ + phosphatidylserine (dioctadecanoyl, n-C18:0) -> CO2 + phosphatidylethanolamine (dioctadecanoyl, n-C18:0)  (cytosol)
   Genes: UQ1_RS0118910

49. Lysophospholipase L1 (2-acylglycerophosphotidate, n-C18:0), EC 3.1.1.5
   1-octadecanoyl-sn-glycerol 3-phosphate + H2O -> Glycerol 3-phosphate + H+ + octadecanoate (n-C18:0)  (cytosol)
   Genes: UQ1_RS0103275 or pldB

50. glycerol-3-phosphate acyltransferase (C18:1), EC 2.3.1.15
   Glycerol 3-phosphate + cis-octadec-11-enoyl-[acyl-carrier protein] (n-C18:1) -> 1-octadec-11-enoyl-sn-glycerol 3-phosphate + acyl carrier protein  (cytosol)
   Genes: (plsY or UQ1_RS0119260) or (UQ1_RS0109745 and UQ1_RS0118080)

51. Lysophospholipase L1 (2-acylglycerophosphotidate, n-C18:1), EC 3.1.1.5
   1-octadec-11-enoyl-sn-glycerol 3-phosphate + H2O -> Glycerol 3-phosphate + H+ + octadecenoate (n-C18:1)  (cytosol)
   Genes: pldB or UQ1_RS0103275

52. anteisopentadecanoyl-glycerol-3-phosphate O-acyltransferase, EC 2.3.1.15
   fa4coa,Anteiso-C15:0 CoA Anteisopentadecanoyl-CoA + Glycerol 3-phosphate + H+ -> 1-anteisopentadecanoyl-sn-glycerol 3-phosphate (12-methyl-tetradecanoyl, anteiso-C15) + CoA  (cytosol)
   Genes: (plsY or UQ1_RS0119260) or (UQ1_RS0109745 and UQ1_RS0118080)

53. anteisoheptadecanoyl-glycerol-3-phosphate O-acyltransferase, EC 2.3.1.15
   fa12coa,Anteiso-C17:0 CoA Anteisoheptadecanoyl-CoA + Glycerol 3-phosphate -> 1-anteisoheptadecanoyl-sn-glycerol 3-phosphate (14-methyl-hexadecanoyl, anteiso-C17) + CoA  (cytosol)
   Genes: (UQ1_RS0119260 or plsY) or (UQ1_RS0118080 and UQ1_RS0109745)

54. anteisoheptadecanoyl-1-acylglycerol-3-phosphate O-acyltransferase, EC 2.3.1.51
   1-anteisoheptadecanoyl-sn-glycerol 3-phosphate (14-methyl-hexadecanoyl, anteiso-C17) + fa12coa,Anteiso-C17:0 CoA Anteisoheptadecanoyl-CoA -> CoA + 1,2-dianteisoheptadecanoyl-sn-glycerol 3-phosphate (14-methyl-hexadecanoyl, anteiso-C17)  (cytosol)

55. anteisoheptadecanoyl-phosphatidate cytidylyltransferase, EC 2.7.7.41
   CTP + H+ + 1,2-dianteisoheptadecanoyl-sn-glycerol 3-phosphate (14-methyl-hexadecanoyl, anteiso-C17) -> CDP-1,2-dianteisoheptadecanoylglycerol (14-methyl-hexadecanoyl, anteiso-C17) + Diphosphate  (cytosol)
   Genes: UQ1_RS0103705 or cdsA

56. anteisoheptadecanoyl-CDPdiacylglycerolsn-glycerol-3-phosphate 3-phosphatidyltransferase, EC 2.7.8.5
   CDP-1,2-dianteisoheptadecanoylglycerol (14-methyl-hexadecanoyl, anteiso-C17) + Glycerol 3-phosphate -> CMP + H+ + Phosphatidylglycerophosphate (14-methyl-hexadecanoyl, anteiso-C17)  (cytosol)
   Genes: UQ1_RS0113635 or pgsA

57. anteisoheptadecanoyl-Phosphatidylglycerophosphate phosphohydrolase, EC 3.1.3.27
   H2O + Phosphatidylglycerophosphate (14-methyl-hexadecanoyl, anteiso-C17) -> Phosphatidylglycerol (14-methyl-hexadecanoyl, anteiso-C17) + phosphate  (cytosol)
   Genes: (pgpA or UQ1_RS0106940) or (UQ1_RS0112420 or WP_038860064.1)

58. anteisoheptadecanoyl-CDPdiacylglycerol-serine O-phosphatidyltransferase, EC 2.7.8.8
   CDP-1,2-dianteisoheptadecanoylglycerol (14-methyl-hexadecanoyl, anteiso-C17) + L-serine -> CMP + H+ + Phosphatidylserine (14-methyl-hexadecanoyl, anteiso-C17)  (cytosol)
   Genes: UQ1_RS0116675

59. anteisoheptadecanoyl-phosphatidylserine decarboxylase, EC 4.1.1.65
   H+ + Phosphatidylserine (14-methyl-hexadecanoyl, anteiso-C17) -> CO2 + Phosphatidylethanolamine (14-methyl-hexadecanoyl, anteiso-C17)  (cytosol)
   Genes: UQ1_RS0118910

60. isohexadecanoyl-glycerol-3-phosphate O-acyltransferase, EC 2.3.1.15
   Glycerol 3-phosphate + H+ + fa6coa,Iso-C16:0 CoA Isohexadecanoyl-CoA -> 1-isohexadecanoyl-sn-glycerol 3-phosphate (14-methyl-pentadecanoyl, iso-C16) + CoA  (cytosol)
   Genes: (plsY or UQ1_RS0119260) or (UQ1_RS0109745 and UQ1_RS0118080)

61. isoheptadecanoyl-glycerol-3-phosphate O-acyltransferase, EC 2.3.1.15
   Glycerol 3-phosphate + fa11coa, Iso-C17:0 CoA Isoheptadecanoyl-CoA -> 1-isoheptadecanoyl-sn-glycerol 3-phosphate (15-methyl-hexadecanoyl, iso-C17) + CoA  (cytosol)
   Genes: (plsY or UQ1_RS0119260) or (UQ1_RS0118080 and UQ1_RS0109745)

62. Glycerol-3-Phosphate Dehydrogenase (NAD), EC 1.1.1.94
   Glycerol 3-phosphate + NAD+ <-> Dihydroxyacetone phosphate + H+ + NADH  (cytosol)
   Genes: UQ1_RS0101565 or UQ1_RS0101565

63. Alkaline Phosphatase, EC 3.1.3.1
   Dihydroxyacetone phosphate + H2O -> glycerone + phosphate  (cytosol)
   Genes: yejM or (WP_038859876.1 or yidA or CsakCS931_RS06555)

64. dihydroxyacetone kinase, EC 2.7.1.29
   ATP + glycerone -> ADP + Dihydroxyacetone phosphate + H+  (cytosol)
   Genes: UQ1_RS0104995

65. Acyl-CoA:glycerone-phosphate O-acyltransferase
   Acyl coenzyme A + Dihydroxyacetone phosphate <-> 1-acylglycerone 3-phosphate(2-) + CoA + H+  (cytosol)
   Genes: UQ1_RS0119430 or metA

66. glycerol-3-phosphate dehydrogenase (NADP), EC 1.1.1.94
   Glycerol 3-phosphate + NADP+ -> Dihydroxyacetone phosphate + H+ + NADPH  (cytosol)
   Genes: UQ1_RS0101565 or UQ1_RS0101565

67. glycerol-3-phosphate dehydrogenase (ubiquinone-8), EC 1.1.99.5
   Glycerol 3-phosphate + Ubiquinone-8 -> Dihydroxyacetone phosphate + Ubiquinol-8  (cytosol)
   Genes: glpD

68. glycerol-3-phosphate dehydrogenase (menaquinone-8), EC 1.1.99.5
   Glycerol 3-phosphate + Menaquinone 8 -> Dihydroxyacetone phosphate + Menaquinol 8  (cytosol)
   Genes: UQ1_RS0102490

69. glycerol-3-phosphate dehydrogenase (demethylmenaquinone-8), EC 1.1.99.5
   2-Demethylmenaquinone 8 + Glycerol 3-phosphate -> 2-Demethylmenaquinol 8 + Dihydroxyacetone phosphate  (cytosol)
   Genes: UQ1_RS0102490

70. glycerol 3 phosphate dehydrogenase FAD irreversible
   FAD + Glycerol 3-phosphate -> Dihydroxyacetone phosphate + FADH2  (cytosol)
   Genes: UQ1_RS0102490 or glpD

71. Glycerophosphodiester glycerophosphohydrolase
   Glycerophosphodiester + H2O <-> Glycerol 3-phosphate + H+ + alcohol  (cytosol)
   Genes: ugpQ

72. Phosphatidylglycerol synthase (n-C12:0), EC 2.7.8.5
   CDP-1,2-didodecanoylglycerol + Glycerol 3-phosphate -> CMP + H+ + Phosphatidylglycerophosphate (didodecanoyl, n-C12:0)  (cytosol)
   Genes: pgsA or UQ1_RS0113635

73. phosphatidylglycerol phosphate phosphatase (n-C14:0), EC 3.1.3.27
   H2O + Phosphatidylglycerophosphate (didodecanoyl, n-C12:0) -> Phosphatidylglycerol (didodecanoyl, n-C12:0) + phosphate  (cytosol)
   Genes: (pgpA or UQ1_RS0106940) or (WP_038860064.1 or UQ1_RS0112420)

74. Phosphatidylglycerol synthase (n-C14:0), EC 2.7.8.5
   CDP-1,2-ditetradecanoylglycerol + Glycerol 3-phosphate -> CMP + H+ + Phosphatidylglycerophosphate (ditetradecanoyl, n-C14:0)  (cytosol)
   Genes: pgsA or UQ1_RS0113635

75. phosphatidylglycerol phosphate phosphatase (n-C14:0), EC 3.1.3.27
   H2O + Phosphatidylglycerophosphate (ditetradecanoyl, n-C14:0) -> Phosphatidylglycerol (ditetradecanoyl, n-C14:0) + phosphate  (cytosol)
   Genes: (pgpA or UQ1_RS0106940) or (WP_038860064.1 or UQ1_RS0112420)

76. Phosphatidylglycerol synthase (n-C14:1), EC 2.7.8.5
   CDP-1,2-ditetradec-7-enoylglycerol + Glycerol 3-phosphate -> CMP + H+ + Phosphatidylglycerophosphate (ditetradec-7-enoyl, n-C14:1)  (cytosol)
   Genes: UQ1_RS0113635 or pgsA

77. phosphatidylglycerol phosphate phosphatase (n-C14:1), EC 3.1.3.27
   H2O + Phosphatidylglycerophosphate (ditetradec-7-enoyl, n-C14:1) -> Phosphatidylglycerol (ditetradec-7-enoyl, n-C14:1) + phosphate  (cytosol)
   Genes: (UQ1_RS0106940 or pgpA) or (WP_038860064.1 or UQ1_RS0112420)

78. Phosphatidylglycerol synthase (n-C16:0), EC 2.7.8.5
   CDP-1,2-dihexadecanoylglycerol + Glycerol 3-phosphate -> CMP + H+ + Phosphatidylglycerophosphate (dihexadecanoyl, n-C16:0)  (cytosol)
   Genes: pgsA or UQ1_RS0113635

79. phosphatidylglycerol phosphate phosphatase (n-C16:0), EC 3.1.3.27
   H2O + Phosphatidylglycerophosphate (dihexadecanoyl, n-C16:0) -> Phosphatidylglycerol (dihexadecanoyl, n-C16:0) + phosphate  (cytosol)
   Genes: (pgpA or UQ1_RS0106940) or (UQ1_RS0112420 or WP_038860064.1)

80. Phosphatidylglycerol synthase (n-C16:1), EC 2.7.8.5
   CDP-1,2-dihexadec-9-enoylglycerol + Glycerol 3-phosphate -> CMP + H+ + Phosphatidylglycerophosphate (dihexadec-9-enoyl, n-C16:1)  (cytosol)
   Genes: UQ1_RS0113635 or pgsA

81. phosphatidylglycerol phosphate phosphatase (n-C16:1), EC 3.1.3.27
   H2O + Phosphatidylglycerophosphate (dihexadec-9-enoyl, n-C16:1) -> Phosphatidylglycerol (dihexadec-9-enoyl, n-C16:1) + phosphate  (cytosol)
   Genes: (UQ1_RS0106940 or pgpA) or (WP_038860064.1 or UQ1_RS0112420)

82. Phosphatidylglycerol synthase (n-C18:1), EC 2.7.8.5
   CDP-1,2-dioctadec-11-enoylglycerol + Glycerol 3-phosphate -> CMP + H+ + Phosphatidylglycerophosphate (dioctadec-11-enoyl, n-C18:1)  (cytosol)
   Genes: pgsA or UQ1_RS0113635

83. phosphatidylglycerol phosphate phosphatase (n-C18:1), EC 3.1.3.27
   H2O + Phosphatidylglycerophosphate (dioctadec-11-enoyl, n-C18:1) -> Phosphatidylglycerol (dioctadec-11-enoyl, n-C18:1) + phosphate  (cytosol)
   Genes: (UQ1_RS0106940 or pgpA) or (UQ1_RS0112420 or WP_038860064.1)

84. anteisopentadecanoyl-CDPdiacylglycerolsn-glycerol-3-phosphate 3-phosphatidyltransferase, EC 2.7.8.5
   CDP-1,2-dianteisopentadecanoylglycerol (12-methyl-tetradecanoyl, anteiso-C15) + Glycerol 3-phosphate -> CMP + H+ + Phosphatidylglycerophosphate (12-methyl-tetradecanoyl, anteiso-C15)  (cytosol)
   Genes: pgsA or UQ1_RS0113635

85. anteisopentadecanoyl-Phosphatidylglycerophosphate phosphohydrolase, EC 3.1.3.27
   H2O + Phosphatidylglycerophosphate (12-methyl-tetradecanoyl, anteiso-C15) -> Phosphatidylglycerol (12-methyl-tetradecanoyl, anteiso-C15) + phosphate  (cytosol)
   Genes: (UQ1_RS0106940 or pgpA) or (UQ1_RS0112420 or WP_038860064.1)

86. isotetradecanoyl-CDPdiacylglycerolsn-glycerol-3-phosphate 3-phosphatidyltransferase, EC 2.7.8.5
   CDP-1,2-diisotetradecanoylglycerol (12-methyl-tridecanoyl, iso-C14) + Glycerol 3-phosphate -> CMP + H+ + Phosphatidylglycerophosphate (12-methyltridecanoyl, iso-C14)  (cytosol)
   Genes: pgsA or UQ1_RS0113635

87. isotetradecanoyl-Phosphatidylglycerophosphate phosphohydrolase, EC 3.1.3.27
   H2O + Phosphatidylglycerophosphate (12-methyltridecanoyl, iso-C14) -> Phosphatidylglycerol (12-methyltridecanoyl, iso-C14) + phosphate  (cytosol)
   Genes: (pgpA or UQ1_RS0106940) or (WP_038860064.1 or UQ1_RS0112420)

88. isopentadecanoyl-CDPdiacylglycerolsn-glycerol-3-phosphate 3-phosphatidyltransferase, EC 2.7.8.5
   CDP-1,2-diisopentadecanoylglycerol (13-methyl-tetradecanoyl, iso-C15) + Glycerol 3-phosphate -> CMP + H+ + Phosphatidylglycerophosphate (13-methyltetradecanoyl, iso-C15)  (cytosol)
   Genes: UQ1_RS0113635 or pgsA

89. isopentadecanoyl-Phosphatidylglycerophosphate phosphohydrolase, EC 3.1.3.27
   H2O + Phosphatidylglycerophosphate (13-methyltetradecanoyl, iso-C15) -> Phosphatidylglycerol (13-methyltetradecanoyl, iso-C15) + phosphate  (cytosol)
   Genes: (pgpA or UQ1_RS0106940) or (WP_038860064.1 or UQ1_RS0112420)

90. isohexadecanoyl-CDPdiacylglycerolsn-glycerol-3-phosphate 3-phosphatidyltransferase, EC 2.7.8.5
   CDP-1,2-diisohexadecanoylglycerol (14-methyl-pentadecanoyl, iso-C16) + Glycerol 3-phosphate -> CMP + H+ + Phosphatidylglycerophosphate (14-methylpentadecanoyl, iso-C16)  (cytosol)
   Genes: UQ1_RS0113635 or pgsA

91. isohexadecanoyl-Phosphatidylglycerophosphate phosphohydrolase, EC 3.1.3.27
   H2O + Phosphatidylglycerophosphate (14-methylpentadecanoyl, iso-C16) -> Phosphatidylglycerol (14-methylpentadecanoyl, iso-C16) + phosphate  (cytosol)
   Genes: (pgpA or UQ1_RS0106940) or (WP_038860064.1 or UQ1_RS0112420)

92. isoheptadecanoyl-CDPdiacylglycerol-serine O-phosphatidyltransferase, EC 2.7.8.8
   CDP-1,2-diisoheptadecanoylglycerol (15-methyl-hexadecanoyl, iso-C17) + L-serine -> CMP + H+ + Phosphatidylserine (15-methyl-hexadecanoyl, iso-C17)  (cytosol)
   Genes: UQ1_RS0116675

93. isoheptadecanoyl-phosphatidylserine decarboxylase, EC 4.1.1.65
   H+ + Phosphatidylserine (15-methyl-hexadecanoyl, iso-C17) -> CO2 + Phosphatidylethanolamine (15-methyl-hexadecanoyl, iso-C17)  (cytosol)
   Genes: UQ1_RS0118910